modelSCE_PH20 (edkerk/pcSecYeastSpecies): Reactions with no subsystem (part 77 of 132)
Organism: Saccharomyces cerevisiae S288C
21264 reactions and 874 genes.

reaction | equation | compartment | EC | gene rule | PMID
YGR254W_misfold_c: YGR254W Misfolding | YGR254W_folding -> YGR254W_misfolding | cytoplasm | - | - | -
YGR254W_degradation_misfolding_c: YGR254W Misfolding | YGR254W_misfolding -> YGR254W_subunit | cytoplasm | - | - | -
r_YGR254W_subunit_degradation | 568 H2O + 568 ATP + YGR254W_subunit -> 568 H+ + 568 phosphate + 25 L-glutamate + 7 L-methionine + 55 L-alanine + 9 L-glutamine + 568 ADP + 31 L-aspartate + 37 L-glycine + 14 L-arginine + 19 L-asparagine + 31 L-serine + L-cysteine + 11 L-histidine + 23 L-isoleucine + 15 L-proline + 20 L-threonine + 5 L-tryptophan + 9 L-tyrosine + 40 L-leucine + 37 L-lysine + 16 L-phenylalanine + 33 L-valine | cytoplasm | - | - | -
YGR256W_folding_c: YGR256W folding into c | YGR256W_peptide -> YGR256W_folding | cytoplasm | - | - | -
YGR256W_misfold_c: YGR256W Misfolding | YGR256W_folding -> YGR256W_misfolding | cytoplasm | - | - | -
YGR256W_degradation_misfolding_c: YGR256W Misfolding | YGR256W_misfolding -> YGR256W_subunit | cytoplasm | - | - | -
r_YGR256W_subunit_degradation | 639 H2O + 639 ATP + YGR256W_subunit -> 639 H+ + 639 phosphate + 25 L-glutamate + 12 L-methionine + 51 L-alanine + 13 L-glutamine + 639 ADP + 32 L-aspartate + 46 L-glycine + 24 L-arginine + 18 L-asparagine + 28 L-serine + 6 L-cysteine + 11 L-histidine + 40 L-isoleucine + 20 L-proline + 23 L-threonine + 8 L-tryptophan + 15 L-tyrosine + 43 L-leucine + 32 L-lysine + 21 L-phenylalanine + 25 L-valine | cytoplasm | - | - | -
YGR260W_Post_translation_PSTA_sec_RAC_complex | YGR260W_peptide -> YGR260W_translocate_1 | cytoplasm | - | - | -
YGR260W_Post_translation_PSTA_sec_Ssa1_Ydj1_Snl1_complex | H2O + ATP + YGR260W_translocate_1 -> H+ + phosphate + ADP + YGR260W_translocate_2 | cytoplasm | - | - | -
YGR260W_Post_translation_PSTA_sec_SEC61SEC63C_complex | YGR260W_translocate_2 -> YGR260W_translocate_3 | cytoplasm | - | - | -
YGR264C_folding_c: YGR264C folding into c | YGR264C_peptide -> YGR264C_folding | cytoplasm | - | - | -
YGR264C_misfold_c: YGR264C Misfolding | YGR264C_folding -> YGR264C_misfolding | cytoplasm | - | - | -
YGR264C_degradation_misfolding_c: YGR264C Misfolding | YGR264C_misfolding -> YGR264C_subunit | cytoplasm | - | - | -
r_YGR264C_subunit_degradation | 976 H2O + 976 ATP + YGR264C_subunit -> 976 H+ + 976 phosphate + 51 L-glutamate + 11 L-methionine + 47 L-alanine + 27 L-glutamine + 976 ADP + 45 L-aspartate + 37 L-glycine + 24 L-arginine + 54 L-asparagine + 54 L-serine + 10 L-cysteine + 22 L-histidine + 41 L-isoleucine + 34 L-proline + 32 L-threonine + 13 L-tryptophan + 35 L-tyrosine + 75 L-leucine + 62 L-lysine + 32 L-phenylalanine + 46 L-valine | cytoplasm | - | - | -
YGR277C_folding_c: YGR277C folding into c | YGR277C_peptide -> YGR277C_folding | cytoplasm | - | - | -
YGR277C_misfold_c: YGR277C Misfolding | YGR277C_folding -> YGR277C_misfolding | cytoplasm | - | - | -
YGR277C_degradation_misfolding_c: YGR277C Misfolding | YGR277C_misfolding -> YGR277C_subunit | cytoplasm | - | - | -
r_YGR277C_subunit_degradation | 396 H2O + 396 ATP + YGR277C_subunit -> 396 H+ + 396 phosphate + 25 L-glutamate + 6 L-methionine + 8 L-alanine + 13 L-glutamine + 396 ADP + 12 L-aspartate + 19 L-glycine + 13 L-arginine + 12 L-asparagine + 23 L-serine + 8 L-cysteine + 11 L-histidine + 25 L-isoleucine + 16 L-proline + 20 L-threonine + 3 L-tryptophan + 7 L-tyrosine + 33 L-leucine + 17 L-lysine + 10 L-phenylalanine + 25 L-valine | cytoplasm | - | - | -
YGR282C_co_translation_TC_sec_SRPC_complex: YGR282C signal peptide recognition | YGR282C_peptide -> YGR282C_translocate_1 | cytoplasm | - | - | -
YGR282C_co_translation_TC_sec_SRC_complex: YGR282C signal peptide recognition | YGR282C_translocate_1 -> YGR282C_translocate_2 | cytoplasm | - | - | -
YGR282C_co_translation_TC_sec_SEC61C_complex: Biding of YGR282C-SRPC-SRC to the translocator SEC61C SRCPC and SRC dissociation | 2 H2O + 2 GTP + YGR282C_translocate_2 -> H+ + 2 phosphate + 2 GDP + YGR282C_translocate_3 | cytoplasm | - | - | -
YGR282C_co_translation_TC_sec_SSH1C_complex: Biding of YGR282C-SRPC-SRC to the translocator SEC61C alternative SRCPC and SRC dissociation | 2 H2O + 2 GTP + YGR282C_translocate_2 -> H+ + 2 phosphate + 2 GDP + YGR282C_translocate_3 | cytoplasm | - | - | -
YGR289C_Post_translation_PSTA_sec_RAC_complex | YGR289C_peptide -> YGR289C_translocate_1 | cytoplasm | - | - | -
YGR289C_Post_translation_PSTA_sec_Ssa1_Ydj1_Snl1_complex | H2O + ATP + YGR289C_translocate_1 -> H+ + phosphate + ADP + YGR289C_translocate_2 | cytoplasm | - | - | -
YGR289C_Post_translation_PSTA_sec_SEC61SEC63C_complex | YGR289C_translocate_2 -> YGR289C_translocate_3 | cytoplasm | - | - | -
YGR292W_Post_translation_PSTA_sec_RAC_complex | YGR292W_peptide -> YGR292W_translocate_1 | cytoplasm | - | - | -
YGR292W_Post_translation_PSTA_sec_Ssa1_Ydj1_Snl1_complex | H2O + ATP + YGR292W_translocate_1 -> H+ + phosphate + ADP + YGR292W_translocate_2 | cytoplasm | - | - | -
YGR292W_Post_translation_PSTA_sec_SEC61SEC63C_complex | YGR292W_translocate_2 -> YGR292W_translocate_3 | cytoplasm | - | - | -
YHL003C_Post_translation_PSTA_sec_RAC_complex | YHL003C_peptide -> YHL003C_translocate_1 | cytoplasm | - | - | -
YHL003C_Post_translation_PSTA_sec_Ssa1_Ydj1_Snl1_complex | H2O + ATP + YHL003C_translocate_1 -> H+ + phosphate + ADP + YHL003C_translocate_2 | cytoplasm | - | - | -
YHL003C_Post_translation_PSTA_sec_SEC61SEC63C_complex | YHL003C_translocate_2 -> YHL003C_translocate_3 | cytoplasm | - | - | -
YHL011C_folding_c: YHL011C folding into c | YHL011C_peptide -> YHL011C_folding | cytoplasm | - | - | -
YHL011C_misfold_c: YHL011C Misfolding | YHL011C_folding -> YHL011C_misfolding | cytoplasm | - | - | -
YHL011C_degradation_misfolding_c: YHL011C Misfolding | YHL011C_misfolding -> YHL011C_subunit | cytoplasm | - | - | -
r_YHL011C_subunit_degradation | 416 H2O + 416 ATP + YHL011C_subunit -> 416 H+ + 416 phosphate + 15 L-glutamate + 9 L-methionine + 31 L-alanine + 6 L-glutamine + 416 ADP + 23 L-aspartate + 15 L-glycine + 21 L-arginine + 16 L-asparagine + 23 L-serine + 5 L-cysteine + 6 L-histidine + 32 L-isoleucine + 12 L-proline + 17 L-threonine + 6 L-tyrosine + 30 L-leucine + 20 L-lysine + 8 L-phenylalanine + 26 L-valine | cytoplasm | - | - | -
YHL012W_folding_c: YHL012W folding into c | YHL012W_peptide -> YHL012W_folding | cytoplasm | - | - | -
YHL012W_misfold_c: YHL012W Misfolding | YHL012W_folding -> YHL012W_misfolding | cytoplasm | - | - | -
YHL012W_degradation_misfolding_c: YHL012W Misfolding | YHL012W_misfolding -> YHL012W_subunit | cytoplasm | - | - | -
r_YHL012W_subunit_degradation | 640 H2O + 640 ATP + YHL012W_subunit -> 640 H+ + 640 phosphate + 34 L-glutamate + 8 L-methionine + 10 L-alanine + 13 L-glutamine + 640 ADP + 30 L-aspartate + 26 L-glycine + 16 L-arginine + 37 L-asparagine + 38 L-serine + 8 L-cysteine + 9 L-histidine + 43 L-isoleucine + 16 L-proline + 30 L-threonine + 4 L-tryptophan + 15 L-tyrosine + 61 L-leucine + 33 L-lysine + 26 L-phenylalanine + 37 L-valine | cytoplasm | - | - | -
YHL016C_co_translation_TC_sec_SRPC_complex: YHL016C signal peptide recognition | YHL016C_peptide -> YHL016C_translocate_1 | cytoplasm | - | - | -
YHL016C_co_translation_TC_sec_SRC_complex: YHL016C signal peptide recognition | YHL016C_translocate_1 -> YHL016C_translocate_2 | cytoplasm | - | - | -
YHL016C_co_translation_TC_sec_SEC61C_complex: Biding of YHL016C-SRPC-SRC to the translocator SEC61C SRCPC and SRC dissociation | 2 H2O + 2 GTP + YHL016C_translocate_2 -> H+ + 2 phosphate + 2 GDP + YHL016C_translocate_3 | cytoplasm | - | - | -
YHL016C_co_translation_TC_sec_SSH1C_complex: Biding of YHL016C-SRPC-SRC to the translocator SEC61C alternative SRCPC and SRC dissociation | 2 H2O + 2 GTP + YHL016C_translocate_2 -> H+ + 2 phosphate + 2 GDP + YHL016C_translocate_3 | cytoplasm | - | - | -
YHL032C_folding_c: YHL032C folding into c | YHL032C_peptide -> YHL032C_folding | cytoplasm | - | - | -
YHL032C_misfold_c: YHL032C Misfolding | YHL032C_folding -> YHL032C_misfolding | cytoplasm | - | - | -
YHL032C_degradation_misfolding_c: YHL032C Misfolding | YHL032C_misfolding -> YHL032C_subunit | cytoplasm | - | - | -
r_YHL032C_subunit_degradation | 921 H2O + 921 ATP + YHL032C_subunit -> 921 H+ + 921 phosphate + 42 L-glutamate + 18 L-methionine + 48 L-alanine + 30 L-glutamine + 921 ADP + 39 L-aspartate + 46 L-glycine + 37 L-arginine + 26 L-asparagine + 59 L-serine + 12 L-cysteine + 13 L-histidine + 39 L-isoleucine + 34 L-proline + 39 L-threonine + 17 L-tryptophan + 21 L-tyrosine + 65 L-leucine + 48 L-lysine + 31 L-phenylalanine + 46 L-valine | cytoplasm | - | - | -
YHL036W_Post_translation_PSTA_sec_RAC_complex | YHL036W_peptide -> YHL036W_translocate_1 | cytoplasm | - | - | -
YHL036W_Post_translation_PSTA_sec_Ssa1_Ydj1_Snl1_complex | H2O + ATP + YHL036W_translocate_1 -> H+ + phosphate + ADP + YHL036W_translocate_2 | cytoplasm | - | - | -
YHL036W_Post_translation_PSTA_sec_SEC61SEC63C_complex | YHL036W_translocate_2 -> YHL036W_translocate_3 | cytoplasm | - | - | -
YHR007C_Post_translation_PSTA_sec_RAC_complex | YHR007C_peptide -> YHR007C_translocate_1 | cytoplasm | - | - | -
YHR007C_Post_translation_PSTA_sec_Ssa1_Ydj1_Snl1_complex | H2O + ATP + YHR007C_translocate_1 -> H+ + phosphate + ADP + YHR007C_translocate_2 | cytoplasm | - | - | -
YHR007C_Post_translation_PSTA_sec_SEC61SEC63C_complex | YHR007C_translocate_2 -> YHR007C_translocate_3 | cytoplasm | - | - | -
YHR013C_folding_c: YHR013C folding into c | YHR013C_peptide -> YHR013C_folding | cytoplasm | - | - | -
YHR013C_misfold_c: YHR013C Misfolding | YHR013C_folding -> YHR013C_misfolding | cytoplasm | - | - | -
YHR013C_degradation_misfolding_c: YHR013C Misfolding | YHR013C_misfolding -> YHR013C_subunit | cytoplasm | - | - | -
r_YHR013C_subunit_degradation | 309 H2O + 309 ATP + YHR013C_subunit -> 309 H+ + 309 phosphate + 22 L-glutamate + 11 L-methionine + 14 L-alanine + 10 L-glutamine + 309 ADP + 20 L-aspartate + 8 L-glycine + 13 L-arginine + 16 L-asparagine + 11 L-serine + 2 L-cysteine + 7 L-histidine + 15 L-isoleucine + 8 L-proline + 13 L-threonine + L-tryptophan + 12 L-tyrosine + 28 L-leucine + 12 L-lysine + 4 L-phenylalanine + 12 L-valine | cytoplasm | - | - | -
YHR018C_folding_c: YHR018C folding into c | YHR018C_peptide -> YHR018C_folding | cytoplasm | - | - | -
YHR018C_misfold_c: YHR018C Misfolding | YHR018C_folding -> YHR018C_misfolding | cytoplasm | - | - | -
YHR018C_degradation_misfolding_c: YHR018C Misfolding | YHR018C_misfolding -> YHR018C_subunit | cytoplasm | - | - | -
r_YHR018C_subunit_degradation | 601 H2O + 601 ATP + YHR018C_subunit -> 601 H+ + 601 phosphate + 32 L-glutamate + 14 L-methionine + 31 L-alanine + 16 L-glutamine + 601 ADP + 34 L-aspartate + 39 L-glycine + 25 L-arginine + 14 L-asparagine + 27 L-serine + 4 L-cysteine + 13 L-histidine + 24 L-isoleucine + 12 L-proline + 32 L-threonine + 5 L-tryptophan + 16 L-tyrosine + 57 L-leucine + 27 L-lysine + 20 L-phenylalanine + 22 L-valine | cytoplasm | - | - | -
YHR019C_folding_c: YHR019C folding into c | YHR019C_peptide -> YHR019C_folding | cytoplasm | - | - | -
YHR019C_misfold_c: YHR019C Misfolding | YHR019C_folding -> YHR019C_misfolding | cytoplasm | - | - | -
YHR019C_degradation_misfolding_c: YHR019C Misfolding | YHR019C_misfolding -> YHR019C_subunit | cytoplasm | - | - | -
r_YHR019C_subunit_degradation | 720 H2O + 720 ATP + YHR019C_subunit -> 720 H+ + 720 phosphate + 44 L-glutamate + 12 L-methionine + 41 L-alanine + 24 L-glutamine + 720 ADP + 37 L-aspartate + 37 L-glycine + 27 L-arginine + 12 L-asparagine + 35 L-serine + 9 L-cysteine + 10 L-histidine + 28 L-isoleucine + 22 L-proline + 36 L-threonine + 4 L-tryptophan + 23 L-tyrosine + 54 L-leucine + 43 L-lysine + 22 L-phenylalanine + 35 L-valine | cytoplasm | - | - | -
YHR020W_folding_c: YHR020W folding into c | YHR020W_peptide -> YHR020W_folding | cytoplasm | - | - | -
YHR020W_misfold_c: YHR020W Misfolding | YHR020W_folding -> YHR020W_misfolding | cytoplasm | - | - | -
YHR020W_degradation_misfolding_c: YHR020W Misfolding | YHR020W_misfolding -> YHR020W_subunit | cytoplasm | - | - | -
r_YHR020W_subunit_degradation | 894 H2O + 894 ATP + YHR020W_subunit -> 894 H+ + 894 phosphate + 56 L-glutamate + 15 L-methionine + 54 L-alanine + 31 L-glutamine + 894 ADP + 38 L-aspartate + 39 L-glycine + 26 L-arginine + 25 L-asparagine + 47 L-serine + 9 L-cysteine + 13 L-histidine + 38 L-isoleucine + 37 L-proline + 33 L-threonine + 12 L-tryptophan + 21 L-tyrosine + 48 L-leucine + 60 L-lysine + 32 L-phenylalanine + 55 L-valine | cytoplasm | - | - | -
YHR025W_folding_c: YHR025W folding into c | YHR025W_peptide -> YHR025W_folding | cytoplasm | - | - | -
YHR025W_misfold_c: YHR025W Misfolding | YHR025W_folding -> YHR025W_misfolding | cytoplasm | - | - | -
YHR025W_degradation_misfolding_c: YHR025W Misfolding | YHR025W_misfolding -> YHR025W_subunit | cytoplasm | - | - | -
r_YHR025W_subunit_degradation | 464 H2O + 464 ATP + YHR025W_subunit -> 464 H+ + 464 phosphate + 20 L-glutamate + 8 L-methionine + 27 L-alanine + 14 L-glutamine + 464 ADP + 17 L-aspartate + 28 L-glycine + 17 L-arginine + 17 L-asparagine + 24 L-serine + 8 L-cysteine + 4 L-histidine + 24 L-isoleucine + 29 L-proline + 22 L-threonine + 2 L-tryptophan + 11 L-tyrosine + 40 L-leucine + 13 L-lysine + 10 L-phenylalanine + 23 L-valine | cytoplasm | - | - | -
YHR026W_folding_c: YHR026W folding into c | YHR026W_peptide -> YHR026W_folding | cytoplasm | - | - | -
YHR026W_misfold_c: YHR026W Misfolding | YHR026W_folding -> YHR026W_misfolding | cytoplasm | - | - | -
YHR026W_degradation_misfolding_c: YHR026W Misfolding | YHR026W_misfolding -> YHR026W_subunit | cytoplasm | - | - | -
r_YHR026W_subunit_degradation | 276 H2O + 276 ATP + YHR026W_subunit -> 276 H+ + 276 phosphate + 5 L-glutamate + 7 L-methionine + 21 L-alanine + L-glutamine + 276 ADP + 6 L-aspartate + 24 L-glycine + 3 L-arginine + 7 L-asparagine + 20 L-serine + 3 L-cysteine + 2 L-histidine + 25 L-isoleucine + 2 L-proline + 11 L-threonine + 3 L-tryptophan + 9 L-tyrosine + 25 L-leucine + 10 L-lysine + 13 L-phenylalanine + 17 L-valine | cytoplasm | - | - | -
YHR039C_A_Post_translation_PSTA_sec_RAC_complex | YHR039C_A_peptide -> YHR039C_A_translocate_1 | cytoplasm | - | - | -
YHR039C_A_Post_translation_PSTA_sec_Ssa1_Ydj1_Snl1_complex | H2O + ATP + YHR039C_A_translocate_1 -> H+ + phosphate + ADP + YHR039C_A_translocate_2 | cytoplasm | - | - | -
YHR039C_A_Post_translation_PSTA_sec_SEC61SEC63C_complex | YHR039C_A_translocate_2 -> YHR039C_A_translocate_3 | cytoplasm | - | - | -
YHR042W_co_translation_TC_sec_SRPC_complex: YHR042W signal peptide recognition | YHR042W_peptide -> YHR042W_translocate_1 | cytoplasm | - | - | -
YHR042W_co_translation_TC_sec_SRC_complex: YHR042W signal peptide recognition | YHR042W_translocate_1 -> YHR042W_translocate_2 | cytoplasm | - | - | -
YHR042W_co_translation_TC_sec_SEC61C_complex: Biding of YHR042W-SRPC-SRC to the translocator SEC61C SRCPC and SRC dissociation | 2 H2O + 2 GTP + YHR042W_translocate_2 -> H+ + 2 phosphate + 2 GDP + YHR042W_translocate_3 | cytoplasm | - | - | -
YHR042W_co_translation_TC_sec_SSH1C_complex: Biding of YHR042W-SRPC-SRC to the translocator SEC61C alternative SRCPC and SRC dissociation | 2 H2O + 2 GTP + YHR042W_translocate_2 -> H+ + 2 phosphate + 2 GDP + YHR042W_translocate_3 | cytoplasm | - | - | -
YHR044C_folding_c: YHR044C folding into c | YHR044C_peptide -> YHR044C_folding | cytoplasm | - | - | -
YHR044C_misfold_c: YHR044C Misfolding | YHR044C_folding -> YHR044C_misfolding | cytoplasm | - | - | -
YHR044C_degradation_misfolding_c: YHR044C Misfolding | YHR044C_misfolding -> YHR044C_subunit | cytoplasm | - | - | -
r_YHR044C_subunit_degradation | 319 H2O + 319 ATP + YHR044C_subunit -> 319 H+ + 319 phosphate + 13 L-glutamate + 3 L-methionine + 19 L-alanine + 7 L-glutamine + 319 ADP + 21 L-aspartate + 17 L-glycine + 8 L-arginine + 9 L-asparagine + 15 L-serine + 3 L-cysteine + 3 L-histidine + 11 L-isoleucine + 10 L-proline + 17 L-threonine + 3 L-tryptophan + 8 L-tyrosine + 26 L-leucine + 20 L-lysine + 11 L-phenylalanine + 23 L-valine | cytoplasm | - | - | -
YHR046C_folding_c: YHR046C folding into c | YHR046C_peptide -> YHR046C_folding | cytoplasm | - | - | -
YHR046C_misfold_c: YHR046C Misfolding | YHR046C_folding -> YHR046C_misfolding | cytoplasm | - | - | -
YHR046C_degradation_misfolding_c: YHR046C Misfolding | YHR046C_misfolding -> YHR046C_subunit | cytoplasm | - | - | -
r_YHR046C_subunit_degradation | 383 H2O + 383 ATP + YHR046C_subunit -> 383 H+ + 383 phosphate + 16 L-glutamate + 8 L-methionine + 13 L-alanine + 6 L-glutamine + 383 ADP + 22 L-aspartate + 26 L-glycine + 7 L-arginine + 15 L-asparagine + 23 L-serine + 7 L-cysteine + 4 L-histidine + 20 L-isoleucine + 9 L-proline + 21 L-threonine + 6 L-tryptophan + 15 L-tyrosine + 20 L-leucine + 23 L-lysine + 11 L-phenylalanine + 24 L-valine | cytoplasm | - | - | -
YHR063C_folding_c: YHR063C folding into c | YHR063C_peptide -> YHR063C_folding | cytoplasm | - | - | -
YHR063C_misfold_c: YHR063C Misfolding | YHR063C_folding -> YHR063C_misfolding | cytoplasm | - | - | -
YHR063C_degradation_misfolding_c: YHR063C Misfolding | YHR063C_misfolding -> YHR063C_subunit | cytoplasm | - | - | -
r_YHR063C_subunit_degradation | 492 H2O + 492 ATP + YHR063C_subunit -> 492 H+ + 492 phosphate + 27 L-glutamate + 12 L-methionine + 22 L-alanine + 13 L-glutamine + 492 ADP + 17 L-aspartate + 21 L-glycine + 17 L-arginine + 28 L-asparagine + 21 L-serine + 9 L-cysteine + 7 L-histidine + 25 L-isoleucine + 16 L-proline + 23 L-threonine + 3 L-tryptophan + 13 L-tyrosine + 40 L-leucine + 24 L-lysine + 16 L-phenylalanine + 26 L-valine | cytoplasm | - | - | -
YHR068W_folding_c: YHR068W folding into c | YHR068W_peptide -> YHR068W_folding | cytoplasm | - | - | -
YHR068W_misfold_c: YHR068W Misfolding | YHR068W_folding -> YHR068W_misfolding | cytoplasm | - | - | -
YHR068W_degradation_misfolding_c: YHR068W Misfolding | YHR068W_misfolding -> YHR068W_subunit | cytoplasm | - | - | -
r_YHR068W_subunit_degradation | 503 H2O + 503 ATP + YHR068W_subunit -> 503 H+ + 503 phosphate + 24 L-glutamate + 16 L-methionine + 31 L-alanine + 10 L-glutamine + 503 ADP + 31 L-aspartate + 29 L-glycine + 13 L-arginine + 15 L-asparagine + 25 L-serine + 7 L-cysteine + 8 L-histidine + 30 L-isoleucine + 15 L-proline + 17 L-threonine + 5 L-tryptophan + 12 L-tyrosine + 29 L-leucine + 33 L-lysine + 13 L-phenylalanine + 25 L-valine | cytoplasm | - | - | -
YHR072W_Post_translation_PSTA_sec_RAC_complex | YHR072W_peptide -> YHR072W_translocate_1 | cytoplasm | - | - | -
YHR072W_Post_translation_PSTA_sec_Ssa1_Ydj1_Snl1_complex | H2O + ATP + YHR072W_translocate_1 -> H+ + phosphate + ADP + YHR072W_translocate_2 | cytoplasm | - | - | -
YHR072W_Post_translation_PSTA_sec_SEC61SEC63C_complex | YHR072W_translocate_2 -> YHR072W_translocate_3 | cytoplasm | - | - | -
YHR079C_co_translation_TC_sec_SRPC_complex: YHR079C signal peptide recognition | YHR079C_peptide -> YHR079C_translocate_1 | cytoplasm | - | - | -
YHR079C_co_translation_TC_sec_SRC_complex: YHR079C signal peptide recognition | YHR079C_translocate_1 -> YHR079C_translocate_2 | cytoplasm | - | - | -
YHR079C_co_translation_TC_sec_SEC61C_complex: Biding of YHR079C-SRPC-SRC to the translocator SEC61C SRCPC and SRC dissociation | 2 H2O + 2 GTP + YHR079C_translocate_2 -> H+ + 2 phosphate + 2 GDP + YHR079C_translocate_3 | cytoplasm | - | - | -
YHR079C_co_translation_TC_sec_SSH1C_complex: Biding of YHR079C-SRPC-SRC to the translocator SEC61C alternative SRCPC and SRC dissociation | 2 H2O + 2 GTP + YHR079C_translocate_2 -> H+ + 2 phosphate + 2 GDP + YHR079C_translocate_3 | cytoplasm | - | - | -
YHR092C_Post_translation_PSTA_sec_RAC_complex | YHR092C_peptide -> YHR092C_translocate_1 | cytoplasm | - | - | -
YHR092C_Post_translation_PSTA_sec_Ssa1_Ydj1_Snl1_complex | H2O + ATP + YHR092C_translocate_1 -> H+ + phosphate + ADP + YHR092C_translocate_2 | cytoplasm | - | - | -
YHR092C_Post_translation_PSTA_sec_SEC61SEC63C_complex | YHR092C_translocate_2 -> YHR092C_translocate_3 | cytoplasm | - | - | -
YHR094C_Post_translation_PSTA_sec_RAC_complex | YHR094C_peptide -> YHR094C_translocate_1 | cytoplasm | - | - | -
YHR094C_Post_translation_PSTA_sec_Ssa1_Ydj1_Snl1_complex | H2O + ATP + YHR094C_translocate_1 -> H+ + phosphate + ADP + YHR094C_translocate_2 | cytoplasm | - | - | -
YHR094C_Post_translation_PSTA_sec_SEC61SEC63C_complex | YHR094C_translocate_2 -> YHR094C_translocate_3 | cytoplasm | - | - | -
YHR094C_ERNG_NG_sec_OSTC_complex: YHR094C_ERNG_NG_OSTC_complex ER N-glycosylation | Glucose(3)Mannose(9)GlucoseNAc(2)-PP-dolichol + YHR094C -> dolichyl phosphate + YHR094C_G3M9 | endoplasmic reticulum | - | - | -
YHR094C_ERNG_FLI_NG_sec_Cwh41p_complex: YHR094C_ERNG_FLI_NG_Cwh41p_complex ER Glycan trimming I | H2O + YHR094C_G3M9 -> D-glucose + YHR094C_G2M9 | endoplasmic reticulum | - | - | -
YHR094C_ERNG_FLII_NG_sec_Rot2p_complex: YHR094C_ERNG_FLII_NG_Rot2p_complex ER Glycan trimming II | H2O + YHR094C_G2M9 -> D-glucose + YHR094C_G1M9 | endoplasmic reticulum | - | - | -
YHR094C_ERNG_FLIII_NG_sec_Rot2p_complex: YHR094C_ERNG_FLIII_NG_Rot2p_complex ER Glycan trimming III | H2O + YHR094C_G1M9 -> D-glucose + YHR094C_M9 | endoplasmic reticulum | - | - | -
YHR094C_ERNG_FLIV_NG_sec_Mns1p_complex: YHR094C_ERNG_FLIV_NG_Mns1p_complex ER demanosylation I | H2O + YHR094C_M9 -> D-mannose + YHR094C_M8 | endoplasmic reticulum | - | - | -
YHR094C_COPII_TransM_ERGL1B_sec_Sec12p_Sar1p_Sec23p_Sec24p_Bet1p_Bos1p_complex: YHR094C_M8_COPII_TransM_ERGL1B_sec_Sec12p_Sar1p_Sec23p_Sec24p_Bet1p_Bos1p_complex Pre budding complex forming for soluble proteins | H2O + GTP + YHR094C_M8 -> H+ + phosphate + GDP + YHR094C_M8_COP_coated | endoplasmic reticulum | - | - | -
YHR094C_misfold_ERAD_sec_Kar2p_complex: YHR094C M9 ERAD misfold sec Kar2p complex | 14 H2O + 14 ATP + YHR094C_M9 -> 14 H+ + 14 phosphate + 14 ADP + YHR094C_M9_misf | endoplasmic reticulum | - | - | -
YHR094C_ERAD2B: YHR094C M9 ERAD2B | YHR094C_M9_misf -> YHR094C_M9_misf_G1 | endoplasmic reticulum | - | - | -
YHR094C_ERAD3A_sec_Mns1p_complex: YHR094C_M9_ER demanosylation_s_ERAD3A_sec_Mns1p_complex | H2O + YHR094C_M9_misf_G1 -> D-mannose + YHR094C_M9_misf_G2 | endoplasmic reticulum | - | - | -
YHR094C_ERAD4A_sec_Mnl1p_Pdi1p_complex: YHR094C_M9_ERNG_FL_NG_Htm1p_Pdi1P complex ER demanosylation | H2O + YHR094C_M9_misf_G2 -> D-mannose + YHR094C_M9_misf_G3 | endoplasmic reticulum | - | - | -
YHR094C_ERAD5B: YHR094C M9 GPImisfoldII | YHR094C_M9_misf_G3 -> YHR094C_M9_misf_G4 | endoplasmic reticulum | - | - | -
YHR094C_ERADL_sec_Cue1p_Ubc6p_Ubc7p_Yos9p_Hrd1p_Hrd3p_Der1p_Usa1p_complex: YHR094C_M9_Survaliancecplx formation of misfoled protein_Yos9p_Hrd3p_Hrd1p_Usa1p_Der1p | YHR094C_M9_misf_G4 -> YHR094C_M9_misf_G5 | endoplasmic reticulum | - | - | -
YHR094C_cycle_accumulation: YHR094C M9 cycle accumulation | YHR094C_M9_misf -> YHR094C_M9_misf2 | endoplasmic reticulum | - | - | -
YHR094C_cycle_accumulation_sec_acc_Kar2p_complex: YHR094C M9 cycle accumulation sec acc kar2p complex | 140 H2O + 140 ATP + YHR094C_M9_misf2 -> 140 H+ + 140 phosphate + 140 ADP + YHR094C_M9_misfolding_acc | endoplasmic reticulum | - | - | -
YHR096C_Post_translation_PSTA_sec_RAC_complex | YHR096C_peptide -> YHR096C_translocate_1 | cytoplasm | - | - | -
YHR096C_Post_translation_PSTA_sec_Ssa1_Ydj1_Snl1_complex | H2O + ATP + YHR096C_translocate_1 -> H+ + phosphate + ADP + YHR096C_translocate_2 | cytoplasm | - | - | -
YHR096C_Post_translation_PSTA_sec_SEC61SEC63C_complex | YHR096C_translocate_2 -> YHR096C_translocate_3 | cytoplasm | - | - | -
YHR096C_ERNG_NG_sec_OSTC_complex: YHR096C_ERNG_NG_OSTC_complex ER N-glycosylation | 2 Glucose(3)Mannose(9)GlucoseNAc(2)-PP-dolichol + YHR096C -> 2 dolichyl phosphate + YHR096C_G3M9 | endoplasmic reticulum | - | - | -
YHR096C_ERNG_FLI_NG_sec_Cwh41p_complex: YHR096C_ERNG_FLI_NG_Cwh41p_complex ER Glycan trimming I | 2 H2O + YHR096C_G3M9 -> 2 D-glucose + YHR096C_G2M9 | endoplasmic reticulum | - | - | -
YHR096C_ERNG_FLII_NG_sec_Rot2p_complex: YHR096C_ERNG_FLII_NG_Rot2p_complex ER Glycan trimming II | 2 H2O + YHR096C_G2M9 -> 2 D-glucose + YHR096C_G1M9 | endoplasmic reticulum | - | - | -
YHR096C_ERNG_FLIII_NG_sec_Rot2p_complex: YHR096C_ERNG_FLIII_NG_Rot2p_complex ER Glycan trimming III | 2 H2O + YHR096C_G1M9 -> 2 D-glucose + YHR096C_M9 | endoplasmic reticulum | - | - | -
YHR096C_ERNG_FLIV_NG_sec_Mns1p_complex: YHR096C_ERNG_FLIV_NG_Mns1p_complex ER demanosylation I | 2 H2O + YHR096C_M9 -> 2 D-mannose + YHR096C_M8 | endoplasmic reticulum | - | - | -
YHR096C_COPII_TransM_ERGL1B_sec_Sec12p_Sar1p_Sec23p_Sec24p_Bet1p_Bos1p_complex: YHR096C_M8_COPII_TransM_ERGL1B_sec_Sec12p_Sar1p_Sec23p_Sec24p_Bet1p_Bos1p_complex Pre budding complex forming for soluble proteins | H2O + GTP + YHR096C_M8 -> H+ + phosphate + GDP + YHR096C_M8_COP_coated | endoplasmic reticulum | - | - | -
YHR096C_misfold_ERAD_sec_Kar2p_complex: YHR096C M9 ERAD misfold sec Kar2p complex | 15 H2O + 15 ATP + YHR096C_M9 -> 15 H+ + 15 phosphate + 15 ADP + YHR096C_M9_misf | endoplasmic reticulum | - | - | -
YHR096C_ERAD2B: YHR096C M9 ERAD2B | YHR096C_M9_misf -> YHR096C_M9_misf_G1 | endoplasmic reticulum | - | - | -
YHR096C_ERAD3A_sec_Mns1p_complex: YHR096C_M9_ER demanosylation_s_ERAD3A_sec_Mns1p_complex | 2 H2O + YHR096C_M9_misf_G1 -> 2 D-mannose + YHR096C_M9_misf_G2 | endoplasmic reticulum | - | - | -
YHR096C_ERAD4A_sec_Mnl1p_Pdi1p_complex: YHR096C_M9_ERNG_FL_NG_Htm1p_Pdi1P complex ER demanosylation | 2 H2O + YHR096C_M9_misf_G2 -> 2 D-mannose + YHR096C_M9_misf_G3 | endoplasmic reticulum | - | - | -
YHR096C_ERAD5B: YHR096C M9 GPImisfoldII | YHR096C_M9_misf_G3 -> YHR096C_M9_misf_G4 | endoplasmic reticulum | - | - | -
YHR096C_ERADL_sec_Cue1p_Ubc6p_Ubc7p_Yos9p_Hrd1p_Hrd3p_Der1p_Usa1p_complex: YHR096C_M9_Survaliancecplx formation of misfoled protein_Yos9p_Hrd3p_Hrd1p_Usa1p_Der1p | YHR096C_M9_misf_G4 -> YHR096C_M9_misf_G5 | endoplasmic reticulum | - | - | -
YHR096C_cycle_accumulation: YHR096C M9 cycle accumulation | YHR096C_M9_misf -> YHR096C_M9_misf2 | endoplasmic reticulum | - | - | -
YHR096C_cycle_accumulation_sec_acc_Kar2p_complex: YHR096C M9 cycle accumulation sec acc kar2p complex | 150 H2O + 150 ATP + YHR096C_M9_misf2 -> 150 H+ + 150 phosphate + 150 ADP + YHR096C_M9_misfolding_acc | endoplasmic reticulum | - | - | -
YHR104W_folding_c: YHR104W folding into c | YHR104W_peptide -> YHR104W_folding | cytoplasm | - | - | -
YHR104W_misfold_c: YHR104W Misfolding | YHR104W_folding -> YHR104W_misfolding | cytoplasm | - | - | -
YHR104W_degradation_misfolding_c: YHR104W Misfolding | YHR104W_misfolding -> YHR104W_subunit | cytoplasm | - | - | -
r_YHR104W_subunit_degradation | 425 H2O + 425 ATP + YHR104W_subunit -> 425 H+ + 425 phosphate + 22 L-glutamate + 5 L-methionine + 17 L-alanine + 12 L-glutamine + 425 ADP + 19 L-aspartate + 22 L-glycine + 10 L-arginine + 13 L-asparagine + 18 L-serine + 6 L-cysteine + 11 L-histidine + 24 L-isoleucine + 15 L-proline + 16 L-threonine + 5 L-tryptophan + 12 L-tyrosine + 36 L-leucine + 29 L-lysine + 16 L-phenylalanine + 20 L-valine | cytoplasm | - | - | -
YHR106W_Post_translation_PSTA_sec_RAC_complex | YHR106W_peptide -> YHR106W_translocate_1 | cytoplasm | - | - | -
YHR106W_Post_translation_PSTA_sec_Ssa1_Ydj1_Snl1_complex | H2O + ATP + YHR106W_translocate_1 -> H+ + phosphate + ADP + YHR106W_translocate_2 | cytoplasm | - | - | -
YHR106W_Post_translation_PSTA_sec_SEC61SEC63C_complex | YHR106W_translocate_2 -> YHR106W_translocate_3 | cytoplasm | - | - | -
YHR109W_folding_c: YHR109W folding into c | YHR109W_peptide -> YHR109W_folding | cytoplasm | - | - | -
YHR109W_misfold_c: YHR109W Misfolding | YHR109W_folding -> YHR109W_misfolding | cytoplasm | - | - | -
YHR109W_degradation_misfolding_c: YHR109W Misfolding | YHR109W_misfolding -> YHR109W_subunit | cytoplasm | - | - | -
r_YHR109W_subunit_degradation | 760 H2O + 760 ATP + YHR109W_subunit -> 760 H+ + 760 phosphate + 48 L-glutamate + 12 L-methionine + 25 L-alanine + 18 L-glutamine + 760 ADP + 44 L-aspartate + 12 L-glycine + 28 L-arginine + 30 L-asparagine + 48 L-serine + 8 L-cysteine + 13 L-histidine + 46 L-isoleucine + 29 L-proline + 38 L-threonine + 5 L-tryptophan + 23 L-tyrosine + 59 L-leucine + 33 L-lysine + 44 L-phenylalanine + 23 L-valine | cytoplasm | - | - | -
YHR116W_folding_c: YHR116W folding into c | YHR116W_peptide -> YHR116W_folding | cytoplasm | - | - | -
YHR116W_misfold_c: YHR116W Misfolding | YHR116W_folding -> YHR116W_misfolding | cytoplasm | - | - | -
YHR116W_degradation_misfolding_c: YHR116W Misfolding | YHR116W_misfolding -> YHR116W_subunit | cytoplasm | - | - | -
r_YHR116W_subunit_degradation | 196 H2O + 196 ATP + YHR116W_subunit -> 196 H+ + 196 phosphate + 8 L-glutamate + 4 L-methionine + 6 L-alanine + 9 L-glutamine + 196 ADP + 12 L-aspartate + 3 L-glycine + 10 L-arginine + 12 L-asparagine + 23 L-serine + 4 L-cysteine + L-isoleucine + 12 L-proline + 13 L-threonine + 2 L-tryptophan + 9 L-tyrosine + 5 L-leucine + 11 L-lysine + 4 L-phenylalanine + 4 L-valine | cytoplasm | - | - | -
YHR123W_Post_translation_PSTA_sec_RAC_complex | YHR123W_peptide -> YHR123W_translocate_1 | cytoplasm | - | - | -
YHR123W_Post_translation_PSTA_sec_Ssa1_Ydj1_Snl1_complex | H2O + ATP + YHR123W_translocate_1 -> H+ + phosphate + ADP + YHR123W_translocate_2 | cytoplasm | - | - | -
YHR123W_Post_translation_PSTA_sec_SEC61SEC63C_complex | YHR123W_translocate_2 -> YHR123W_translocate_3 | cytoplasm | - | - | -
YHR128W_folding_c: YHR128W folding into c | YHR128W_peptide -> YHR128W_folding | cytoplasm | - | - | -
YHR128W_misfold_c: YHR128W Misfolding | YHR128W_folding -> YHR128W_misfolding | cytoplasm | - | - | -
YHR128W_degradation_misfolding_c: YHR128W Misfolding | YHR128W_misfolding -> YHR128W_subunit | cytoplasm | - | - | -
r_YHR128W_subunit_degradation | 280 H2O + 280 ATP + YHR128W_subunit -> 280 H+ + 280 phosphate + 19 L-glutamate + 6 L-methionine + 8 L-alanine + 6 L-glutamine + 280 ADP + 11 L-aspartate + 17 L-glycine + 15 L-arginine + 9 L-asparagine + 10 L-serine + 5 L-cysteine + 2 L-histidine + 18 L-isoleucine + 10 L-proline + 10 L-threonine + 10 L-tyrosine + 24 L-leucine + 12 L-lysine + 10 L-phenylalanine + 15 L-valine | cytoplasm | - | - | -
YHR137W_folding_c: YHR137W folding into c | YHR137W_peptide -> YHR137W_folding | cytoplasm | - | - | -
YHR137W_misfold_c: YHR137W Misfolding | YHR137W_folding -> YHR137W_misfolding | cytoplasm | - | - | -
YHR137W_degradation_misfolding_c: YHR137W Misfolding | YHR137W_misfolding -> YHR137W_subunit | cytoplasm | - | - | -
r_YHR137W_subunit_degradation | 666 H2O + 666 ATP + YHR137W_subunit -> 666 H+ + 666 phosphate + 29 L-glutamate + 18 L-methionine + 30 L-alanine + 18 L-glutamine + 666 ADP + 36 L-aspartate + 23 L-glycine + 22 L-arginine + 27 L-asparagine + 46 L-serine + 2 L-cysteine + 6 L-histidine + 34 L-isoleucine + 29 L-proline + 31 L-threonine + 8 L-tryptophan + 20 L-tyrosine + 47 L-leucine + 33 L-lysine + 32 L-phenylalanine + 23 L-valine | cytoplasm | - | - | -
YHR144C_folding_c: YHR144C folding into c | YHR144C_peptide -> YHR144C_folding | cytoplasm | - | - | -
YHR144C_misfold_c: YHR144C Misfolding | YHR144C_folding -> YHR144C_misfolding | cytoplasm | - | - | -
YHR144C_degradation_misfolding_c: YHR144C Misfolding | YHR144C_misfolding -> YHR144C_subunit | cytoplasm | - | - | -
r_YHR144C_subunit_degradation | 405 H2O + 405 ATP + YHR144C_subunit -> 405 H+ + 405 phosphate + 22 L-glutamate + 9 L-methionine + 15 L-alanine + 12 L-glutamine + 405 ADP + 16 L-aspartate + 15 L-glycine + 23 L-arginine + 17 L-asparagine + 19 L-serine + 14 L-cysteine + 9 L-histidine + 20 L-isoleucine + 10 L-proline + 20 L-threonine + L-tryptophan + 8 L-tyrosine + 32 L-leucine + 18 L-lysine + 13 L-phenylalanine + 20 L-valine | cytoplasm | - | - | -
YHR163W_folding_c: YHR163W folding into c | YHR163W_peptide -> YHR163W_folding | cytoplasm | - | - | -
YHR163W_misfold_c: YHR163W Misfolding | YHR163W_folding -> YHR163W_misfolding | cytoplasm | - | - | -
YHR163W_degradation_misfolding_c: YHR163W Misfolding | YHR163W_misfolding -> YHR163W_subunit | cytoplasm | - | - | -
r_YHR163W_subunit_degradation | 323 H2O + 323 ATP + YHR163W_subunit -> 323 H+ + 323 phosphate + 17 L-glutamate + 4 L-methionine + 16 L-alanine + 10 L-glutamine + 323 ADP + 17 L-aspartate + 13 L-glycine + 8 L-arginine + 9 L-asparagine + 24 L-serine + 4 L-cysteine + 5 L-histidine + 10 L-isoleucine + 12 L-proline + 14 L-threonine + 4 L-tryptophan + 6 L-tyrosine + 25 L-leucine + 19 L-lysine + 13 L-phenylalanine + 20 L-valine | cytoplasm | - | - | -
YHR174W_folding_c: YHR174W folding into c | YHR174W_peptide -> YHR174W_folding | cytoplasm | - | - | -
YHR174W_misfold_c: YHR174W Misfolding | YHR174W_folding -> YHR174W_misfolding | cytoplasm | - | - | -
YHR174W_degradation_misfolding_c: YHR174W Misfolding | YHR174W_misfolding -> YHR174W_subunit | cytoplasm | - | - | -
r_YHR174W_subunit_degradation | 568 H2O + 568 ATP + YHR174W_subunit -> 568 H+ + 568 phosphate + 28 L-glutamate + 11 L-methionine + 58 L-alanine + 9 L-glutamine + 568 ADP + 30 L-aspartate + 35 L-glycine + 14 L-arginine + 21 L-asparagine + 30 L-serine + L-cysteine + 10 L-histidine + 20 L-isoleucine + 13 L-proline + 20 L-threonine + 5 L-tryptophan + 10 L-tyrosine + 38 L-leucine + 35 L-lysine + 15 L-phenylalanine + 35 L-valine | cytoplasm | - | - | -
YHR183W_folding_c: YHR183W folding into c | YHR183W_peptide -> YHR183W_folding | cytoplasm | - | - | -
YHR183W_misfold_c: YHR183W Misfolding | YHR183W_folding -> YHR183W_misfolding | cytoplasm | - | - | -
YHR183W_degradation_misfolding_c: YHR183W Misfolding | YHR183W_misfolding -> YHR183W_subunit | cytoplasm | - | - | -
r_YHR183W_subunit_degradation | 635 H2O + 635 ATP + YHR183W_subunit -> 635 H+ + 635 phosphate + 27 L-glutamate + 12 L-methionine + 47 L-alanine + 14 L-glutamine + 635 ADP + 31 L-aspartate + 47 L-glycine + 21 L-arginine + 21 L-asparagine + 30 L-serine + 7 L-cysteine + 9 L-histidine + 36 L-isoleucine + 21 L-proline + 19 L-threonine + 8 L-tryptophan + 15 L-tyrosine + 42 L-leucine + 33 L-lysine + 22 L-phenylalanine + 28 L-valine | cytoplasm | - | - | -
YHR190W_Post_translation_PSTA_sec_RAC_complex | YHR190W_peptide -> YHR190W_translocate_1 | cytoplasm | - | - | -
YHR190W_Post_translation_PSTA_sec_Ssa1_Ydj1_Snl1_complex | H2O + ATP + YHR190W_translocate_1 -> H+ + phosphate + ADP + YHR190W_translocate_2 | cytoplasm | - | - | -
YHR190W_Post_translation_PSTA_sec_SEC61SEC63C_complex | YHR190W_translocate_2 -> YHR190W_translocate_3 | cytoplasm | - | - | -
YHR201C_folding_c: YHR201C folding into c | YHR201C_peptide -> YHR201C_folding | cytoplasm | - | - | -
YHR201C_misfold_c: YHR201C Misfolding | YHR201C_folding -> YHR201C_misfolding | cytoplasm | - | - | -
YHR201C_degradation_misfolding_c: YHR201C Misfolding | YHR201C_misfolding -> YHR201C_subunit | cytoplasm | - | - | -
r_YHR201C_subunit_degradation | 516 H2O + 516 ATP + YHR201C_subunit -> 516 H+ + 516 phosphate + 34 L-glutamate + 9 L-methionine + 18 L-alanine + 15 L-glutamine + 516 ADP + 26 L-aspartate + 24 L-glycine + 19 L-arginine + 22 L-asparagine + 35 L-serine + 5 L-cysteine + 7 L-histidine + 27 L-isoleucine + 9 L-proline + 9 L-threonine + 3 L-tryptophan + 14 L-tyrosine + 43 L-leucine + 32 L-lysine + 15 L-phenylalanine + 32 L-valine | cytoplasm | - | - | -
YHR215W_co_translation_TC_sec_SRPC_complex: YHR215W signal peptide recognition | YHR215W_peptide -> YHR215W_translocate_1 | cytoplasm | - | - | -
YHR215W_co_translation_TC_sec_SRC_complex: YHR215W signal peptide recognition | YHR215W_translocate_1 -> YHR215W_translocate_2 | cytoplasm | - | - | -
YHR215W_co_translation_TC_sec_SEC61C_complex: Biding of YHR215W-SRPC-SRC to the translocator SEC61C SRCPC and SRC dissociation | 2 H2O + 2 GTP + YHR215W_translocate_2 -> H+ + 2 phosphate + 2 GDP + YHR215W_translocate_3 | cytoplasm | - | - | -
YHR215W_co_translation_TC_sec_SSH1C_complex: Biding of YHR215W-SRPC-SRC to the translocator SEC61C alternative SRCPC and SRC dissociation | 2 H2O + 2 GTP + YHR215W_translocate_2 -> H+ + 2 phosphate + 2 GDP + YHR215W_translocate_3 | cytoplasm | - | - | -
YHR215W_ERNG_NG_sec_OSTC_complex: YHR215W_ERNG_NG_OSTC_complex ER N-glycosylation | 10 Glucose(3)Mannose(9)GlucoseNAc(2)-PP-dolichol + YHR215W -> 10 dolichyl phosphate + YHR215W_G3M9 | endoplasmic reticulum | - | - | -
YHR215W_ERNG_FLI_NG_sec_Cwh41p_complex: YHR215W_ERNG_FLI_NG_Cwh41p_complex ER Glycan trimming I | 10 H2O + YHR215W_G3M9 -> 10 D-glucose + YHR215W_G2M9 | endoplasmic reticulum | - | - | -
YHR215W_ERNG_FLII_NG_sec_Rot2p_complex: YHR215W_ERNG_FLII_NG_Rot2p_complex ER Glycan trimming II | 10 H2O + YHR215W_G2M9 -> 10 D-glucose + YHR215W_G1M9 | endoplasmic reticulum | - | - | -
YHR215W_ERNG_FLIII_NG_sec_Rot2p_complex: YHR215W_ERNG_FLIII_NG_Rot2p_complex ER Glycan trimming III | 10 H2O + YHR215W_G1M9 -> 10 D-glucose + YHR215W_M9 | endoplasmic reticulum | - | - | -
YHR215W_ERNG_FLIV_NG_sec_Mns1p_complex: YHR215W_ERNG_FLIV_NG_Mns1p_complex ER demanosylation I | 10 H2O + YHR215W_M9 -> 10 D-mannose + YHR215W_M8 | endoplasmic reticulum | - | - | -
YHR215W_COPII_normal_ERGL1A_sec_Sec12p_Sar1p_Sec23p_Sec24p_Erv29p_Bet1p_Bos1p_complex: YHR215W_M8_s_COPII_normal_ERGL1A_sec_Sec12p_Sar1p_Sec23p_Sec24p_Erv29p_Bet1p_Bos1p_complex Pre budding complex forming for soluble proteins | H2O + GTP + YHR215W_M8 -> H+ + phosphate + GDP + YHR215W_M8_COP_coated | endoplasmic reticulum | - | - | -
YHR215W_misfold_ERAD_sec_Kar2p_complex: YHR215W M9 ERAD misfold sec Kar2p complex | 12 H2O + 12 ATP + YHR215W_M9 -> 12 H+ + 12 phosphate + 12 ADP + YHR215W_M9_misf | endoplasmic reticulum | - | - | -
YHR215W_ERAD2B: YHR215W M9 ERAD2B | YHR215W_M9_misf -> YHR215W_M9_misf_G1 | endoplasmic reticulum | - | - | -
YHR215W_ERAD3A_sec_Mns1p_complex: YHR215W_M9_ER demanosylation_s_ERAD3A_sec_Mns1p_complex | 10 H2O + YHR215W_M9_misf_G1 -> 10 D-mannose + YHR215W_M9_misf_G2 | endoplasmic reticulum | - | - | -
YHR215W_ERAD4A_sec_Mnl1p_Pdi1p_complex: YHR215W_M9_ERNG_FL_NG_Htm1p_Pdi1P complex ER demanosylation | 10 H2O + YHR215W_M9_misf_G2 -> 10 D-mannose + YHR215W_M9_misf_G3 | endoplasmic reticulum | - | - | -
YHR215W_ERAD5B: YHR215W M9 GPImisfoldII | YHR215W_M9_misf_G3 -> YHR215W_M9_misf_G4 | endoplasmic reticulum | - | - | -